One subsystem of 16bestgem Phaeodactylum tricornutum, a genome-scale metabolic model of Phaeodactylum tricornutum: 9 reactions and 17 genes.

- D-ribulose 5-phosphate -> H+ + formate + 1-deoxy-L-glycero-tetrulose 4-phosphate in the cytosol. 3,4-Dihydroxy-2-butanone 4-phosphate synthase, encoded by (PHATRDRAFT_6454) or (PHATR_33427) or (PHATRDRAFT_27659) or (PHATRDRAFT_47432) or (PHATR_33267) or (PHATRDRAFT_10882).
- 5-amino-6-(D-ribitylamino)uracil + 1-deoxy-L-glycero-tetrulose 4-phosphate -> H+ + 6,7-dimethyl-8-(1-D-ribityl)lumazine + phosphate + 2 H2O in the cytosol. 6,7-Dimethyl-8-(1-D-ribityl)lumazine:6,7-dimethyl-8-(1-D-ribityl), encoded by PHATRDRAFT_7173.
- 2 6,7-dimethyl-8-(1-D-ribityl)lumazine + H+ -> 5-amino-6-(D-ribitylamino)uracil + riboflavin in the cytosol. 6,7-Dimethyl-8-(1-D-ribityl)lumazine:6,7-dimethyl-8-(1-D-ribityl), encoded by (PHATRDRAFT_38165) or (PHATRDRAFT_7173).
- ATP + riboflavin -> FMN + ADP + H+ in the cytosol. riboflavin kinase, encoded by (PHATRDRAFT_43688) or (PHATRDRAFT_12172) or (PHATRDRAFT_52223) or (PHATRDRAFT_12172 and PHATRDRAFT_52223) or (PHATRDRAFT_35659).
- FMN + ATP + H+ <-> FAD + diphosphate in the cytosol. ATP:FMN adenylyltransferase, encoded by (PHATRDRAFT_12894) or (PHATRDRAFT_12172) or (PHATRDRAFT_12172 and PHATRDRAFT_52223) or (PHATRDRAFT_35659).
- 4 H2O + GTP -> 3 H+ + 2 phosphate + 2,5-diamino-6-(5-phospho-D-ribosylamino)pyrimidin-4(3H)-one + formate in the cytosol. GTP 7,8-8,9-dihydrolase (pyrophosphate-forming), encoded by (PHATR_33427) or (PHATRDRAFT_6454) or (PHATRDRAFT_10882) or (PHATRDRAFT_47432) or (PHATRDRAFT_27659) or (PHATR_33267) or (PHATRDRAFT_42619).
- 2,5-diamino-6-(5-phospho-D-ribosylamino)pyrimidin-4(3H)-one + NADH + H+ -> 2,5-diamino-6-(5-phospho-D-ribitylamino)pyrimidin-4(3H)-one + NAD+ in the cytosol. 2,5-diamino-6-ribosylamino-4(3H)-pyrimidinone 5'-phosphate reductase, encoded by PHATRDRAFT_47432.
- H+ + 2,5-diamino-6-(5-phospho-D-ribitylamino)pyrimidin-4(3H)-one + H2O -> 5-amino-6-(5-phospho-D-ribitylamino)uracil + ammonium in the cytosol. 2,5-diamino-6-(5-phosphoribitylamino)pyrimidin-4(3H)-one deaminase, encoded by (PHATR_33427) or (PHATRDRAFT_47432) or (PHATR_33267) or (PHATRDRAFT_44690).
- 5-amino-6-(5-phospho-D-ribitylamino)uracil + H2O -> 5-amino-6-(D-ribitylamino)uracil + phosphate in the cytosol. pyrimidine phosphatase, encoded by PHATRDRAFT_37459 and PHATRDRAFT_44799.

Genes: PHATRDRAFT_6454, PHATR_33427, PHATRDRAFT_27659, PHATRDRAFT_47432, PHATR_33267, PHATRDRAFT_10882, PHATRDRAFT_12894, PHATRDRAFT_12172, PHATRDRAFT_52223, PHATRDRAFT_35659, PHATRDRAFT_42619, PHATRDRAFT_7173, PHATRDRAFT_38165, PHATRDRAFT_43688, PHATRDRAFT_37459, PHATRDRAFT_44799, PHATRDRAFT_44690

Subsystem: flavin biosynthesis III (fungi)